One subsystem of panmodel (Chrats-Melkonian/mi_cheese), a genome-scale metabolic model of an organism or community that the file does not name: 37 reactions and 18 genes.
The model file names no subsystems; reactions are grouped by the subsystem or pathway that their identifiers have in BiGG, VMH, KEGG or MetaCyc, so a group may be only a fragment of its pathway.

- Acetaldehyde [extracellular space] ⇌ Acetaldehyde [cytosol]. Acetaldehyde reversible transport, spontaneous (no gene).
- N-Acetyl-D-mannosamine [extracellular space] + Phosphoenolpyruvate [cytosol] → N-Acetyl-D-mannosamine 6-phosphate [cytosol] + Pyruvate [cytosol]. N-acetyl-D-mannosamine transport via PTS, encoded by OG1341 and OG1344 and OG2838.
- H+ [extracellular space] + Pyruvate [extracellular space] ⇌ H+ [cytosol] + Pyruvate [cytosol]. Pyruvate transport in via proton symport, no gene assigned.
- Acetate [extracellular space] + H+ [extracellular space] ⇌ Acetate [cytosol] + H+ [cytosol]. Acetate reversible transport via proton symport, no gene assigned.
- Adenine [extracellular space] + H+ [extracellular space] ⇌ Adenine [cytosol] + H+ [cytosol]. Adenine transport in via proton symport, no gene assigned.
- 2-Oxoglutarate [extracellular space] + H+ [extracellular space] ⇌ 2-Oxoglutarate [cytosol] + H+ [cytosol]. 2 oxoglutarate reversible transport via symport, no gene assigned.
- L-Arginine [extracellular space] + H+ [extracellular space] → L-Arginine [cytosol] + H+ [cytosol]. L arganine reversible transport via proton symport, no gene assigned.
- 2 methylbutyraldehyde C5H10O [cytosol] ⇌ 2 methylbutyraldehyde C5H10O [extracellular space]. 2 Methylbutanal transport  extracellular, no gene assigned.
- Citrate [extracellular space] + H+ [extracellular space] → Citrate [cytosol] + H+ [cytosol]. Citrate reversible transport via symport, no gene assigned. Closed in the default model.
- CO2 [extracellular space] ⇌ CO2 [cytosol]. CO2 transporter via diffusion, spontaneous (no gene).
- L-Cysteine [extracellular space] + H+ [extracellular space] → L-Cysteine [cytosol] + H+ [cytosol]. L cysteine reversible transport via proton symport, no gene assigned.
- Ethanol [extracellular space] ⇌ Ethanol [cytosol]. Ethanol reversible transport, spontaneous (no gene).
- 4-Aminobutanoate [extracellular space] + H+ [extracellular space] ⇌ 4-Aminobutanoate [cytosol] + H+ [cytosol]. 4 aminobutyrate reversible transport in via proton symport, no gene assigned.
- Glycolaldehyde [extracellular space] ⇌ Glycolaldehyde [cytosol]. Glycoaldehydye reversible transport, no gene assigned.
- H2O [extracellular space] ⇌ H2O [cytosol]. H2O transport via diffusion, spontaneous (no gene).
- H+ [extracellular space] + Lactose C12H22O11 [extracellular space] ⇌ H+ [cytosol] + Lactose C12H22O11 [cytosol]. Lactose transport via proton symport, no gene assigned.
- H+ [extracellular space] + L-Lactate [extracellular space] ⇌ H+ [cytosol] + L-Lactate [cytosol]. L lactate reversible transport via proton symport, no gene assigned.
- H+ [extracellular space] + L-Methionine [extracellular space] → H+ [cytosol] + L-Methionine [cytosol]. L methionine reversible transport via proton symport, no gene assigned.
- Nicotinate [extracellular space] → Nicotinate [cytosol]. Nicotinic acid transport, no gene assigned.
- O2 [extracellular space] → O2 [cytosol]. O2 transport  diffusion, spontaneous (no gene). Closed in the default model.
- H+ [extracellular space] + Orotate C5H3N2O4 [extracellular space] ⇌ H+ [cytosol] + Orotate C5H3N2O4 [cytosol]. Orotic acid transport inout via proton symporter, no gene assigned.
- Phenylacetaldehyde [cytosol] ⇌ Phenylacetaldehyde [extracellular space]. Phenylacetaldehyde transport  extracellular, no gene assigned.
- H+ [extracellular space] + (R)-Pantothenate [extracellular space] ⇌ H+ [cytosol] + (R)-Pantothenate [cytosol]. Pantothenate reversible transport via proton symport, no gene assigned.
- H+ [extracellular space] + D-Ribose [extracellular space] → H+ [cytosol] + D-Ribose [cytosol]. Ribose transport in via proton symporter, no gene assigned.
- H+ [extracellular space] + Succinate [extracellular space] ⇌ H+ [cytosol] + Succinate [cytosol]. Succinate transport via proton symport, no gene assigned.
- L-Alanine [extracellular space] + H+ [extracellular space] → L-Alanine [cytosol] + H+ [cytosol]. L alanine reversible transport via proton symport, encoded by OG1026 or OG1162.
- Glycerol [extracellular space] → Glycerol [cytosol]. Glycerol transport via channel, encoded by OG1017 or OG1254 or OG1856 (can also be spontaneous).
- Glycine [extracellular space] + H+ [extracellular space] ⇌ Glycine [cytosol] + H+ [cytosol]. Glycine reversible transport via proton symport, encoded by OG1026 or OG1162.
- Guanine [extracellular space] + H+ [extracellular space] → Guanine [cytosol] + H+ [cytosol]. Guanine reversible transport via proton symport, encoded by OG1440.
- H+ [extracellular space] + Hypoxanthine [extracellular space] → H+ [cytosol] + Hypoxanthine [cytosol]. Hypoxanthine reversible transport via proton symport, encoded by OG1440.
- H+ [extracellular space] + L-Lysine [extracellular space] ⇌ H+ [cytosol] + L-Lysine [cytosol]. L lysine reversible transport via proton symport, encoded by OG1173 or OG1308.
- Ammonium [extracellular space] ⇌ Ammonium [cytosol]. Ammonia reversible transport, encoded by OG1286 (can also be spontaneous).
- NMN C11H14N2O8P [extracellular space] → NMN C11H14N2O8P [cytosol]. NMN permease, encoded by OG1099.
- ATP C10H12N5O13P3 [cytosol] + Deoxyribose C5H10O4 [extracellular space] + H2O [cytosol] → ADP C10H12N5O10P2 [cytosol] + Deoxyribose C5H10O4 [cytosol] + H+ [cytosol] + Phosphate [cytosol]. Deoxyribose transport via ABC system, encoded by OG2717 and OG320 and OG943.
- D-Glyceraldehyde [extracellular space] ⇌ D-Glyceraldehyde [cytosol]. Glyceraldehyde facilitated diffusion, encoded by OG1856.
- H+ [extracellular space] + Spermidine [cytosol] → H+ [cytosol] + Spermidine [extracellular space]. Spermidine transport in via proton antiport, encoded by OG1228.
- Xanthine [extracellular space] ⇌ Xanthine [cytosol]. Xanthine reversible transport, encoded by OG1156.

Subsystem: Transport, extracellular